iY75_1357 (pascalaldo/bigg_models_data): Transport Inner Membrane
Organism: an organism or community that the file does not name
5 reactions and 2 genes.

1. Tartrate facilitated transport periplasm
   L-tartrate [periplasm] <-> L-tartrate [cytosol]

2. Aminoimidazole riboside facilitated transport periplasm
   Aminoimidazole-riboside [periplasm] <-> Aminoimidazole-riboside [cytosol]

3. L cystine uptake via ABC system periplasm, EC 3.6.3.21
   ATP [cytosol] + H2O [cytosol] + L-Cystine [periplasm] -> L-Cystine [cytosol] + ADP [cytosol] + Phosphate [cytosol] + H+ [cytosol]

4. Oxaloacetate transport via proton symport 2 H  periplasm
   Oxaloacetate [periplasm] + 2 H+ [periplasm] -> Oxaloacetate [cytosol] + 2 H+ [cytosol]
   Genes: Y75_p3649

5. 4 hydroxyphenylacetate transport in via proton symport periplasm
   4-Hydroxyphenylacetate [periplasm] + H+ [periplasm] -> 4-Hydroxyphenylacetate [cytosol] + H+ [cytosol]
   Genes: Y75_p2209

Genes: Y75_p3649, Y75_p2209